One subsystem of SRR9274583.asm1 (Gibbons-Lab/2021_microbiome_course_data), a genome-scale metabolic model of an organism or community that the file does not name: 12 reactions and 8 genes.
The model file names no subsystems; reactions are grouped by the subsystem or pathway that their identifiers have in BiGG, VMH, KEGG or MetaCyc, so a group may be only a fragment of its pathway.

1. 6PHBG_2
   Cellobiose 6 phosphate C12H21O14P + H2O => D-Glucose 6-phosphate + D-Glucose + 2 H+  (cytosol)
   Genes: k141_36_86

2. Maltose 6  phosphate glucosidase, EC 3.2.1.122
   H2O + Maltose 6'-phosphate <=> D-Glucose 6-phosphate + D-Glucose  (cytosol)
   Genes: k141_36_86

3. Beta-glucoside kinase
   ATP + Cellobiose + H2O => ADP + D-Glucose 6-phosphate + D-Glucose + H+  (cytosol)
   Genes: k141_74_179

4. RXN-12960
   ATP + Maltose <=> ADP + H+ + Alpha-maltose 1-phosphate  (cytosol)
   Genes: k141_39_41

5. Maltosyltransferase  4 units specific
   2 Alpha-maltose 1-phosphate => Glycogen 4 units linear glucan + 2 Phosphate  (cytosol)
   Genes: k141_36_140

6. 1 4 alpha glucan branching enzyme  glyg4n   bglyg4n
   Glycogen 4 units linear glucan => Branching glycogen 4 units  (cytosol)
   Genes: k141_74_354

7. Glycogen phosphorylase  4 units
   Branching glycogen 4 units + 4 Phosphate => 4 D-Glucose 1-phosphate  (cytosol)
   Genes: k141_63_10

8. Glycogen debranching enzyme  bglyg4n   glyg4n
   Branching glycogen 4 units => Glycogen 4 units linear glucan  (cytosol)
   Genes: k141_74_371

9. Glycogen phosphorylase  4 units
   Glycogen 4 units linear glucan + 4 Phosphate => 4 D-Glucose 1-phosphate  (cytosol)
   Genes: k141_63_10

10. Isoamylase
   Branching glycogen 4 units + H2O => Maltotetraose  (cytosol)
   Genes: k141_74_371

11. Alpha glucosidase, EC 3.2.1.20
   H2O + Maltose => 2 D-Glucose  (cytosol)
   Genes: k141_39_41

12. MNXR86162
   Maltose + Phosphate => H2O + Maltose 6'-phosphate  (cytosol)
   Genes: k141_63_41

Genes: k141_36_86, k141_74_179, k141_74_354, k141_63_10, k141_74_371, k141_39_41, k141_36_140, k141_63_41

Subsystem: Starch and sucrose metabolism